beta-Alanine metabolism in Lactiplantibacillus plantarum
Subsystem of Lactobacillus plantarum strain FlyG10.1.9 (Tjmoutinho/Lactobacillus), a genome-scale metabolic model of Lactiplantibacillus plantarum. It holds 4 reactions and 4 genes.
The model file names no subsystems; reactions are grouped by the subsystem or pathway that their identifiers have in BiGG, VMH, KEGG or MetaCyc, so a group may be only a fragment of its pathway.

reaction | equation | compartment | EC | gene rule | PMID
rxn00658_c: N-Acetyl-beta-alanine amidohydrolase | H2O + N-Acetyl-beta-alanine <-> Acetate + beta-Alanine | cytosol | 3.5.1.21 | 1590_._616_._peg_._980 | -
rxn00653_c: 3-aminopropanal:NAD+ oxidoreductase | NADH + 2 H+ + beta-Alanine <-> H2O + NAD + 3-Aminopropanal | cytosol | 1.2.1.-, 1.2.1.19, 1.2.1.3 | 1590_._616_._peg_._1703 | -
rxn02182_c: beta-alanyl-CoA ammonia-lyase (acryloyl-CoA-forming) | beta-Alanyl-CoA <-> NH3 + Acrylyl-CoA | cytosol | 4.3.1.6 | 1590_._616_._peg_._3343 | -
rxn00346_c: L-aspartate 1-carboxy-lyase (beta-alanine-forming) | L-Aspartate + H+ -> CO2 + beta-Alanine | cytosol | 4.1.1.11, 4.1.1.15 | 1590_._616_._peg_._1129 | -

Genes: 1590_._616_._peg_._980, 1590_._616_._peg_._3343, 1590_._616_._peg_._1129, 1590_._616_._peg_._1703